Vitamin B6 metabolism in Staphylococcus epidermidis RP62A
Subsystem of 176279.9 (emmamglass/PATHGENN), a genome-scale metabolic model of Staphylococcus epidermidis RP62A. It holds 7 reactions and 6 genes.
The model file names no subsystems; reactions are grouped by the subsystem or pathway that their identifiers have in BiGG, VMH, KEGG or MetaCyc, so a group may be only a fragment of its pathway.
Identifiers like eda:GWR55_17120 are KEGG genes, often of other species, which seem to stand in for this genome's matching genes.

1. PYRIDOXINE-4-DEHYDROGENASE-RXN, EC 1.1.1.65
   Pyridoxol + NADP ⇌ Pyridoxal + NADPH + H+  (cytosol)
   Genes: eda:GWR55_17120 or hbo:Hbor_37080

2. Rxnbwi-11.D, EC 2.7.1.35
   ATP + Pyridoxal ⇌ Pyridoxal phosphate + ADP + H+  (cytosol)
   Genes: ser:SERP0226 or rsk:RSKD131_0231

3. NAD-dependent threonine 4-phosphate dehydrogenase, EC 1.1.1.262
   4-(Phosphonooxy)-threonine + NAD ⇌ 2-Amino-3-oxo-4-phosphonooxybutyrate + NADH + H+  (cytosol)
   Genes: rhj:HZY79_12550

4. rxn05116
   H+ + 2-Amino-3-oxo-4-phosphonooxybutyrate → 3-Amino-2-oxopropyl phosphate + CO2  (cytosol)
   Genes: rhj:HZY79_12550

5. 2.7.1.35 (Plastidal), EC 2.7.1.-
   ATP + Pyridoxol ⇌ Pyridoxine phosphate + ADP + H+  (cytosol)
   Genes: ser:SERP0226 or rsk:RSKD131_0231

6. 2.7.1.35 (Plastidal)
   PM + ATP ⇌ Pyridoxamine phosphate + ADP + H+  (cytosol)
   Genes: ser:SERP0226 or rsk:RSKD131_0231

7. O-Phospho-4-hydroxy-L-threonine phospho-lyase (adding water), EC 4.2.3.1
   H2O + 4-(Phosphonooxy)-threonine → 4-Hydroxy-L-threonine + Phosphate  (cytosol)
   Genes: ser:SERP0898